One subsystem of 76123.5 (emmamglass/PATHGENN), a genome-scale metabolic model of Hoylesella enoeca: 9 reactions and 13 genes.
The model file names no subsystems; reactions are grouped by the subsystem or pathway that their identifiers have in BiGG, VMH, KEGG or MetaCyc, so a group may be only a fragment of its pathway.
The model names genes by KEGG entries, such as bfb:VU15_05805. These are probably homologs, not this organism's own genes.

1. Sucrose Alpha-Glucohydrolase, EC 3.2.1.10, 3.2.1.20, 3.2.1.26
   Sucrose + H2O <=> D-Fructose + ALPHA-D-GLUCOSE  (cytosol)
   Genes: bfb:VU15_05805 or arb:A9P82_00655

2. Lactose galactohydrolase, EC 3.2.1.108
   beta-Lactose + H2O <=> beta D-Galactose + ALPHA-D-GLUCOSE  (cytosol)
   Genes: alus:STSP2_02529 or lrs:PX52LOC_03356 or chg:AXF12_02495 or pbk:Back11_57910 or peo:AS203_11800 or peo:AS203_11260

3. 4-epimerase, EC 5.1.3.2
   UDP-glucose <=> UDP-galactose  (cytosol)
   Genes: peo:AS203_06630 or bvs:BARVI_07710

4. ATP:D-galactose 1-phosphotransferase, EC 2.7.1.6
   ATP + Galactose <=> D-Galactose 1-phosphate + ADP + H+  (cytosol)
   Genes: peo:AS203_09165

5. Protein-N(pai)-phosphohistidine:sugar N(pai)-phosphotransferase, EC 2.7.1.69
   Dulcose + Protein N-pros-phosphohistidine <=> Galactitol 1-phosphate + Protein histidine  (cytosol)
   Genes: peo:AS203_10890

6. CTP:D-Tagatose 6-phosphate 1-phosphotransferase, EC 2.7.1.11
   D-Tagatose 6-phosphate + CTP <=> D-Tagatose 1,6-biphosphate + H+ + CDP  (cytosol)
   Genes: peo:AS203_05040

7. ITP:D-Tagatose 6-phosphate 1-phosphotransferase, EC 2.7.1.11
   ITP + D-Tagatose 6-phosphate <=> H+ + IDP + D-Tagatose 1,6-biphosphate  (cytosol)
   Genes: peo:AS203_05040

8. UTP:D-Tagatose 6-phosphate 1-phosphotransferase, EC 2.7.1.11
   UTP + D-Tagatose 6-phosphate <=> UDP + H+ + D-Tagatose 1,6-biphosphate  (cytosol)
   Genes: peo:AS203_05040

9. ATP:D-tagatose-6-phosphate 1-phosphotransferase, EC 2.7.1.11, 2.7.1.144, 2.7.1.56
   ATP + D-Tagatose 6-phosphate <=> ADP + H+ + D-Tagatose 1,6-biphosphate  (cytosol)
   Genes: peo:AS203_05040

Genes: bfb:VU15_05805, arb:A9P82_00655, peo:AS203_06630, bvs:BARVI_07710, alus:STSP2_02529, lrs:PX52LOC_03356, chg:AXF12_02495, pbk:Back11_57910, peo:AS203_11800, peo:AS203_11260, peo:AS203_09165, peo:AS203_10890, peo:AS203_05040

Subsystem: Galactose metabolism